Transport [c, g] in Saccharomyces cerevisiae S288C
Subsystem of The Consensus Genome-Scale Metabolic Model of Yeast (hongzhonglu/digital_cell_course), a genome-scale metabolic model of Saccharomyces cerevisiae S288C. It holds 15 reactions and 3 genes.

1. GDP-mannose antiport
   GDP-alpha-D-mannose [cytoplasm] + GMP [Golgi] → GDP-alpha-D-mannose [Golgi] + GMP [cytoplasm]
   Genes: VRG4 [YGL225W]
   Evidence: PMID 9395539
   MetaNetX MNXR100090

2. GDP-alpha-D-mannose transport
   GDP-alpha-D-mannose [cytoplasm] ⇌ GDP-alpha-D-mannose [Golgi]
   Genes: VRG4 [YGL225W]
   MetaNetX MNXR131177

3. GDP transport
   GDP [Golgi] ⇌ GDP [cytoplasm]
   MetaNetX MNXR100096

4. H+ diffusion
   H+ [cytoplasm] ⇌ H+ [Golgi]
   MetaNetX MNXR100765

5. water diffusion
   H2O [cytoplasm] ⇌ H2O [Golgi]
   MetaNetX MNXR98641

6. ceramide transport
   ceramide backbone [Golgi] → ceramide backbone [cytoplasm]
   Note: pseudo-reaction part of the SLIMEr formalism (PR #112); units in mg/gDWh

7. inositol phosphomannosylinositol phosphoceramide transport
   inositol phosphomannosylinositol phosphoceramide backbone [Golgi] → inositol phosphomannosylinositol phosphoceramide backbone [cytoplasm]
   Note: pseudo-reaction part of the SLIMEr formalism (PR #112); units in mg/gDWh

8. inositol-P-ceramide transport
   inositol-P-ceramide backbone [Golgi] → inositol-P-ceramide backbone [cytoplasm]
   Note: pseudo-reaction part of the SLIMEr formalism (PR #112); units in mg/gDWh

9. mannosylinositol phosphorylceramide transport
   mannosylinositol phosphorylceramide backbone [Golgi] → mannosylinositol phosphorylceramide backbone [cytoplasm]
   Note: pseudo-reaction part of the SLIMEr formalism (PR #112); units in mg/gDWh

10. Calcium-transporting ATPase 2 (EC 3.6.3.8) (Golgi Ca(2+)-ATPase)
   H2O [Golgi] + Ca(2+) [cytoplasm] + ATP [Golgi] → H+ [Golgi] + phosphate [Golgi] + Ca(2+) [Golgi] + ADP [Golgi]
   Genes: PMR1 [YGL167C]
   Note: added after new annotation (PR #142)

11. Anion/proton exchange transporter GEF1 (CLC protein GEF1) (ClC-A) (ClC-Y1) (Voltage-gated chloride channel) [Cleaved into: GEF1 N-terminal; GEF1 C-terminal]
   chloride [Golgi] ⇌ chloride [cytoplasm]
   Genes: GEF1 [YJR040W]
   Note: added after new annotation (PR #142)

12. phosphate transport
   phosphate [cytoplasm] ⇌ phosphate [Golgi]
   MetaNetX MNXR102871
   Note: added after Gapfilling (PR #185); rhea:32823; unknown transporter

13. UDP transport
   UDP [cytoplasm] ⇌ UDP [Golgi]
   MetaNetX MNXR105076
   Note: added after Gapfilling (PR #185); unknown transporter

14. UMP transport
   UMP [cytoplasm] ⇌ UMP [Golgi]
   MetaNetX MNXR105127
   Note: added after Gapfilling (PR #185); rhea:27926; unknown transporter

15. UDP-N-acetyl-alpha-D-glucosamine transport
   UDP-N-acetyl-alpha-D-glucosamine [cytoplasm] ⇌ UDP-N-acetyl-alpha-D-glucosamine [Golgi]
   MetaNetX MNXR105021
   Note: added after Gapfilling (PR #185); seed:rxn09342; unknown transporter